One subsystem of AGORA2 Escherichia coli O157 str NCCP15739, a genome-scale metabolic model of Escherichia coli O157 str NCCP15739, version 2.01: 20 reactions and 13 genes.

1. adenosylcobinamide-phosphate synthase, EC 6.3.1.10
   adenosyl-cobyric acid + 1-Aminopropan-2-ol + ATP → Adenosyl cobinamide + ADP + H+ + phosphate  (cytosol)
   Genes: 1317130.3.2897.peg

2. Adenosyl cobinamide kinase, EC 2.7.1.156
   Adenosyl cobinamide + ATP → Adenosyl cobinamide phosphate + ADP + H+  (cytosol)
   Genes: D809_RS0124555

3. Adenosyl cobinamide phosphate guanyltransferase, EC 2.7.1.156
   Adenosyl cobinamide phosphate + GTP + H+ → Adenosine-GDP-cobinamide + Diphosphate  (cytosol)
   Genes: 1317130.3.4851_35.peg

4. Adenosylcobalamin 5-phosphate synthase, EC 3.1.3.73
   Adenosine-GDP-cobinamide + N1-(alpha-D-ribosyl)-5,6-dimethylbenzimidazole → Adenosylcobalamin + GMP + H+  (cytosol)
   Genes: 1317130.3.4852_37.peg

5. cob(I)alamin adenosyltransferase, EC 2.5.1.17
   ATP + Cob(I)alamin + H+ ⇌ Adenosylcobalamin + triphosphate(5-)  (cytosol)

6. Cobinamide adenyltransferase, EC 2.5.1.17
   ATP + Cobinamide + H+ ⇌ Adenosyl cobinamide + triphosphate(5-)  (cytosol)
   Genes: D809_RS0117120 or D809_RS0118985

7. Adenosyl cobinamide kinase (GTP), EC 2.7.1.156
   Adenosyl cobinamide + GTP → Adenosyl cobinamide phosphate + GDP + H+  (cytosol)
   Genes: D809_RS0124555

8. adenosylcobinamide-phosphate synthase, EC 6.3.1.10
   adenosyl-cobyric acid + D-1-Aminopropan-2-ol O-phosphate + ATP → Adenosyl cobinamide phosphate + ADP + H+ + phosphate  (cytosol)
   Genes: 1317130.3.2897.peg

9. precorrin-4 C11-methyltransferase, EC 2.1.1.133
   S-Adenosyl-L-methionine + cobalt-precorrin 4 → S-Adenosyl-L-homocysteine + cobalt-precorrin 5 + H+  (cytosol)

10. S adenosyl L methionine precorrin 1 C methyltransferase
   S-Adenosyl-L-methionine + Precorrin 1 ⇌ S-Adenosyl-L-homocysteine + dihydrosirohydrochlorin  (cytosol)
   Genes: D809_RS0104820

11. S adenosyl L methionine uroporphyrinogen III C methyltransferase
   S-Adenosyl-L-methionine + Uroporphyrinogen III ⇌ S-Adenosyl-L-homocysteine + H+ + Precorrin 1  (cytosol)
   Genes: D809_RS0104820

12. sirohydrochlorin dehydrogenase (NAD), EC 1.3.1.76, 2.1.1.107
   dihydrosirohydrochlorin + NAD+ → H+ + NADH + sirohydrochlorin  (cytosol)
   Genes: 1317130.3.971_1.peg or 1317130.3.971_1.peg

13. sirohydrochlorin ferrochelatase, EC 2.1.1.107, 1.3.1.76, 4.99.1.4
   Fe2+ + sirohydrochlorin → 3 H+ + Siroheme  (cytosol)
   Genes: D809_RS0104820

14. precorrin-5 C1-methyltransferase, EC 2.1.1.-
   S-Adenosyl-L-methionine + cobalt-precorrin 5 + H2O → Acetaldehyde + S-Adenosyl-L-homocysteine + cobalt-precorrin 6 + H+  (cytosol)

15. Oxygen Independent coproporphyrinogen-III oxidase, EC 1.3.99.22
   2 S-Adenosyl-L-methionine + Coproporphyrinogen III → 2 CO2 + 2 5-Deoxyadenosine + 2 L-methionine + Protoporphyrinogen IX  (cytosol)
   Genes: D809_RS0118360

16. protoporphyrinogen oxidase (anaerobic), EC 1.3.3.4
   3 Fumarate + Protoporphyrinogen IX → Protoporphyrin + 3 Succinate  (cytosol)
   Genes: D809_RS0118855

17. cob(II)yrinic acid a,c-diamide reductase, EC 1.16.8.1
   2 Cob(II)yrinate a,c diamide + NADH → 2 Cob(I)yrinate a,c diamide + H+ + NAD+  (cytosol)

18. cob(I)yrinic acid a,c-diamide adenosyltransferase, EC 2.5.1.17
   ATP + Cob(I)yrinate a,c diamide + H+ → Adenosyl cobyrinate diamide + triphosphate(5-)  (cytosol)
   Genes: 1317130.3.3422_31.peg or 1317130.3.3790_31.peg

19. L threonine kinase, EC 2.7.1.177
   ATP + L-threonine → ADP + H+ + L-Threonine O-3-phosphate  (cytosol)

20. alpha-ribazole 5-phosphate phosphatase, EC 3.1.3.-
   N1-(5-Phospho-alpha-D-ribosyl)-5,6-dimethylbenzimidazole + H2O → phosphate + N1-(alpha-D-ribosyl)-5,6-dimethylbenzimidazole  (cytosol)
   Genes: D809_RS0113795

Subsystem: Vitamin B12 metabolism